KBase model GCF_000284295.1: Ubiquinone and other terpenoid-quinone biosynthesis
Organism: Actinoplanes missouriensis 431
15 reactions and 16 genes.
The model file names no subsystems; reactions are grouped by the subsystem or pathway that their identifiers have in BiGG, VMH, KEGG or MetaCyc, so a group may be only a fragment of its pathway.

- S-Adenosyl-L-methionine + 2-Octaprenyl-6-methoxy-1,4-benzoquinone -> S-Adenosyl-homocysteine + H+ + 2-Octaprenyl-3-methyl-6-methoxy-1,4-benzoquinone in the cytosol. rxn03397_c0 (EC 2.1.1.201), encoded by AMIS_RS07495.
- NADPH + O2 + H+ + 2-Octaprenyl-3-methyl-6-methoxy-1,4-benzoquinone -> H2O + NADP + 2-Octaprenyl-3-methyl-5-hydroxy-6-methoxy-1,4-benzoquinone in the cytosol. 2-Octaprenyl-3-methyl-6-methoxy-1,4-benzoquinone ,NADPH2:oxygen oxidoreductase (EC 1.14.13.-), no gene assigned.
- S-Adenosyl-L-methionine + 2-Octaprenyl-3-methyl-5-hydroxy-6-methoxy-1,4-benzoquinone -> S-Adenosyl-homocysteine + H+ + Ubiquinone-8 in the cytosol. 3-demethylubiquinone-9 3-o-methyltransferase (EC 2.1.1.64), no gene assigned.
- 2-Oxoglutarate + L-Tyrosine <-> L-Glutamate + p-hydroxyphenylpyruvate in the cytosol. L-Tyrosine:2-oxoglutarate aminotransferase (EC 2.6.1.1, 2.6.1.5, 2.6.1.57), encoded by (AMIS_RS26975 and AMIS_RS22440 and AMIS_RS18495 and AMIS_RS26110 and AMIS_RS07815 and AMIS_RS19105 and AMIS_RS16510 and AMIS_RS08440 and AMIS_RS16585 and AMIS_RS17680) or (AMIS_RS07765 and AMIS_RS38215).
- O2 + p-hydroxyphenylpyruvate <-> CO2 + Homogentisate in the cytosol. 4-Hydroxyphenylpyruvate:oxygen oxidoreductase (hydroxylating,decarboxylating) (EC 1.13.11.27), encoded by AMIS_RS32840 and AMIS_RS21130.
- S-Adenosyl-L-methionine + 2-Octaprenyl-6-hydroxyphenol -> S-Adenosyl-homocysteine + H+ + 2-Octaprenyl-6-methoxyphenol in the cytosol. S-adenosyl-L-methionine:3-(all-trans-octaprenyl)benzene-1,2-diol 2-O-methyltransferase (EC 2.1.1.222), no gene assigned.
- SHCHC -> H2O + Succinylbenzoate in the cytosol. (1R,6R)-6-hydroxy-2-succinylcyclohexa-2,4-diene-1-carboxylate hydrolyase (2-succinylbenzoate-forming) (EC 4.2.1.113), no gene assigned.
- ATP + CoA + Succinylbenzoate -> PPi + AMP + H+ + Succinylbenzoyl-CoA in the cytosol. O-Succinylbenzoate:CoA ligase (AMP-forming) (EC 6.2.1.26), no gene assigned.
- Succinylbenzoyl-CoA -> CoA + 1-4-Dihydroxy-2-naphthoate in the cytosol. O-Succinylbenzoyl-CoA 1,4-dihydroxy-2-naphthoate-lyase (EC 4.1.3.36), no gene assigned.
- 1-4-Dihydroxy-2-naphthoate + Phytyl diphosphate -> CO2 + PPi + 2 H+ + Demethylphylloquinone in the cytosol. rxn04673 (EC 2.5.1.-), encoded by AMIS_RS38295.
- S-Adenosyl-L-methionine + Demethylphylloquinone -> S-Adenosyl-homocysteine + H+ + Vitamin K1 in the cytosol. rxn04674 (EC 2.1.1.163), encoded by AMIS_RS07495.
- Chorismate -> Pyruvate + 4-Hydroxybenzoate in the cytosol. chorismate pyruvate-lyase (4-hydroxybenzoate-forming) (EC 4.1.3.40), no gene assigned.
- 4-Hydroxybenzoate + Farnesylfarnesylgeraniol -> PPi + H+ + 3-Octaprenyl-4-hydroxybenzoate in the cytosol. all-trans-octaprenyl-diphosphate:4-hydroxybenzoate 3-octaprenyltransferase (EC 2.5.1.-, 2.5.1.39), no gene assigned.
- H+ + 3-Octaprenyl-4-hydroxybenzoate -> CO2 + 2-Octaprenylphenol in the cytosol. 3-octaprenyl-4-hydroxybenzoate carboxy-lyase (EC 4.1.1.-), no gene assigned.
- Chorismate -> Isochorismate in the cytosol. Chorismate hydroxymutase (EC 5.4.4.2, 5.4.99.6), no gene assigned.